# Cobalamin transport and metabolism - Nocardia farcinica NCTC11134
KEGG pathway nfr04980
Organism: Nocardia farcinica NCTC11134 (Prokaryotes > Bacteria > Actinomycetota > Nocardia)
Derived from the reference map by orthology, which does not show that the pathway is active here.
Only part of this genome's gene assignments is listed here.
Class: Organismal Systems > Digestive system

Interactions and regulation (reference wiring, genes placed by orthology)
ERS450000_03043 [MMAB] activates Cob(II)alamin by binding.
Cobamide coenzyme activates mutA/mutB.

Genes
metH (ERS450000_00878): Methionine synthase [K00548; EC 2.1.1.13]
ERS450000_03043: Cob(I)yrinic acid a%2Cc-diamide adenosyltransferase [K00798; EC 2.5.1.17]
mutA (ERS450000_00581): Methylmalonyl-CoA mutase small subunit [K01847; EC 5.4.99.2]
mutB (ERS450000_00582): Methylmalonyl-CoA mutase large subunit [K01847; EC 5.4.99.2]
